# Selenocompound metabolism - Blattabacterium sp. (Blaberus giganteus)
KEGG pathway bbg00450
Organism: Blattabacterium sp. (Blaberus giganteus) (Prokaryotes > Bacteria > Bacteroidota > Blattabacterium)
The steps and any description are KEGG's general ones. This genome's genes are matched to them by orthology.
Class: Metabolism > Metabolism of other amino acids

[Reactions]
  L-Selenocysteine => L-Alanine + Hydrogen selenide. L-Selenocysteine + Reduced acceptor <=> Hydrogen selenide + L-Alanine + Acceptor (R03599, EC 4.4.1.16). Catalysed by cysteine desulfurase / selenocysteine lyase: sufS (BGIGA_600).
  L-Selenocystathionine => Selenohomocysteine. L-Selenocystathionine + H2O <=> Selenohomocysteine + Ammonia + Pyruvate (R04941, EC 4.4.1.13). Catalysed by cysteine-S-conjugate beta-lyase: metBC (BGIGA_071).
  Selenohomocysteine => L-Selenomethionine. Selenohomocysteine + 5-Methyltetrahydropteroyltri-L-glutamate <=> L-Selenomethionine + Tetrahydropteroyltri-L-glutamate (R09365, EC 2.1.1.14). Catalysed by 5-methyltetrahydropteroyltriglutamate--homocysteine methyltransferase: metE (BGIGA_512).
  L-Selenomethionine => Selenomethionyl-tRNA(Met). ATP + L-Selenomethionine + tRNA(Met) <=> AMP + Diphosphate + Selenomethionyl-tRNA(Met) (R04773, EC 6.1.1.10). Catalysed by methionyl-tRNA synthetase: metG (BGIGA_305).
  Selenite => Hydrogen selenide. Hydrogen selenide + 3 NADP+ + 3 H2O <=> Selenite + 3 NADPH + 5 H+ (R03596, EC 1.8.1.9). Catalysed by thioredoxin reductase (NADPH): trxB (BGIGA_581).
  Methylselenic acid => Methaneselenol. 2 NADPH + 2 H+ + Methylselenic acid <=> 2 NADP+ + 2 H2O + Methaneselenol (R09372, EC 1.8.1.9). Catalysed by thioredoxin reductase (NADPH): trxB.
